A KEGG organism pathway
Organism: Boleophthalmus pectinirostris (great blue-spotted mudskipper) (Eukaryotes > Animals > Fishes > other Teleostei) (part 2 of 3)
Derived from the reference map by orthology, which does not show that the pathway is active here.

[Further reactions]
Pyruvate <=> Acetyl-CoA. Pyruvate + CoA + NAD+ <=> Acetyl-CoA + CO2 + NADH + H+ (R00209, EC 1.2.1.104). Catalysed by pyruvate dehydrogenase E1 component subunit alpha: 110158316, 110158322, 110158451; pyruvate dehydrogenase E1 component subunit beta: pdhb (110166423); dihydrolipoyl dehydrogenase: dldh; pyruvate dehydrogenase E2 component (dihydrolipoyllysine-residue acetyltransferase): dlat (110158389).
Oxaloacetate <=> Phosphoenolpyruvate. GTP + Oxaloacetate <=> GDP + Phosphoenolpyruvate + CO2 (R00431, EC 4.1.1.32). Catalysed by phosphoenolpyruvate carboxykinase (GTP): pck1 (110162522), pck2 (110166310).
Oxaloacetate <=> Phosphoenolpyruvate. ITP + Oxaloacetate <=> IDP + Phosphoenolpyruvate + CO2 (R00726, EC 4.1.1.32). Catalysed by phosphoenolpyruvate carboxykinase (GTP): pck1, pck2.
Sinapyl alcohol <=> Syringyl lignin (R03919, EC 1.11.1.7). Catalysed by peroxiredoxin 6: prdx6 (110154771), 110173419.
3,4-Dihydroxy-L-phenylalanine <=> Dopamine. 3,4-Dihydroxy-L-phenylalanine <=> Dopamine + CO2 (R02080, EC 4.1.1.28). Catalysed by aromatic-L-amino-acid/L-tryptophan decarboxylase: ddc.
Dopamine <=> 3,4-Dihydroxyphenylacetaldehyde. Dopamine + H2O + Oxygen <=> 3,4-Dihydroxyphenylacetaldehyde + Ammonia + Hydrogen peroxide (R04300, EC 1.4.3.21, 1.4.3.4). Catalysed by monoamine oxidase: maoa (110170548), si:ch211-127i16.2 (110172342); primary-amine oxidase: 110164074, 110167812.
L-Tyrosine <=> 3-(4-Hydroxyphenyl)pyruvate. L-Tyrosine + H2O + Oxygen <=> 3-(4-Hydroxyphenyl)pyruvate + Ammonia + Hydrogen peroxide (R00729, EC 1.4.3.2). Catalysed by L-amino-acid oxidase: il4i1 (110161951).
L-Tyrosine <=> 3,4-Dihydroxy-L-phenylalanine. L-Tyrosine + Oxygen <=> 3,4-Dihydroxy-L-phenylalanine + H2O (R00731, EC 1.14.18.1). Catalysed by tyrosinase: 110158560, tyr (110174305).
L-Tyrosine <=> 3-(4-Hydroxyphenyl)pyruvate. L-Tyrosine + 2-Oxoglutarate <=> 3-(4-Hydroxyphenyl)pyruvate + L-Glutamate (R00734, EC 2.6.1.1, 2.6.1.5). Catalysed by tyrosine aminotransferase: tat; aspartate aminotransferase, cytoplasmic: 110155948, got1, got1l1; aspartate aminotransferase, mitochondrial: got2.
L-Tyrosine <=> Tyramine. L-Tyrosine <=> Tyramine + CO2 (R00736, EC 4.1.1.28). Catalysed by aromatic-L-amino-acid/L-tryptophan decarboxylase: ddc.
Tyramine <=> Dopamine. Tyramine + Oxygen + NADH + H+ <=> Dopamine + NAD+ + H2O (R02383, EC 1.14.18.1). Catalysed by tyrosinase: 110158560, tyr.
L-Tyrosine <=> 3,4-Dihydroxy-L-phenylalanine. L-Tyrosine + Tetrahydrobiopterin + Oxygen <=> 3,4-Dihydroxy-L-phenylalanine + 4a-Hydroxytetrahydrobiopterin (R07212, EC 1.14.16.2). Catalysed by tyrosine 3-monooxygenase: th2 (110161487), th (110165894).
Coniferyl alcohol <=> Guaiacyl lignin (R02596, EC 1.11.1.7). Catalysed by peroxiredoxin 6: prdx6, 110173419.
4-Coumaryl alcohol <=> p-Hydroxyphenyl lignin (R04007, EC 1.11.1.7). Catalysed by peroxiredoxin 6: prdx6, 110173419.
Dimethylallyl diphosphate <=> tRNA containing 6-isopentenyladenosine. Dimethylallyl diphosphate + tRNA adenine <=> Diphosphate + tRNA containing 6-isopentenyladenosine (R01122, EC 2.5.1.75). Catalysed by tRNA dimethylallyltransferase: trit1 (110167478).
Menaquinone <=> Menaquinol. Menaquinone + H+ + NADH <=> Menaquinol + NAD+ (R02964, EC 1.6.5.2). Catalysed by NAD(P)H dehydrogenase (quinone): 110166553, 110172753.
Menaquinol <=> 2,3-Epoxymenaquinone. 2,3-Epoxymenaquinone + Gla protein + H2O <=> Menaquinol + Gla protein precursor + CO2 + Oxygen (R09991, EC 4.1.1.90). Catalysed by vitamin K-dependent gamma-carboxylase: ggcx (110160481).
Menaquinone <=> 2,3-Epoxymenaquinone. 2,3-Epoxymenaquinone + Dithiothreitol <=> Menaquinone + Oxidized dithiothreitol + H2O (R09992, EC 1.17.4.4). Catalysed by vitamin-K-epoxide reductase (warfarin-sensitive): vkorc1 (110159643), vkorc1l1 (110165064).
Phylloquinol <=> Phylloquinone. Phylloquinone + NADH + H+ <=> Phylloquinol + NAD+ (R03816, EC 1.6.5.2). Catalysed by NAD(P)H dehydrogenase (quinone): 110166553, 110172753.
Phylloquinone <=> Vitamin K1 epoxide. Phylloquinone + Oxidized dithiothreitol + H2O <=> Vitamin K1 epoxide + Dithiothreitol (R03511, EC 1.17.4.4). Catalysed by vitamin-K-epoxide reductase (warfarin-sensitive): vkorc1, vkorc1l1.
Phylloquinol <=> Vitamin K1 epoxide. Gla protein + Vitamin K1 epoxide + H2O <=> Gla protein precursor + Phylloquinol + CO2 + Oxygen (R05144, EC 4.1.1.90). Catalysed by vitamin K-dependent gamma-carboxylase: ggcx.
L-Histidine <=> Histamine. L-Histidine <=> Histamine + CO2 (R01167, EC 4.1.1.22). Catalysed by histidine decarboxylase: hdc (110173045).
2-Oxoglutarate <=> Succinyl-CoA. 2-Oxoglutarate + CoA + NAD+ <=> Succinyl-CoA + CO2 + NADH + H+ (R08549, EC 1.2.1.105). Catalysed by 2-oxoglutarate dehydrogenase E1 component: ogdha (110166405), ogdhb (110166683); dihydrolipoyl dehydrogenase: dldh; 2-oxoglutarate dehydrogenase E2 component (dihydrolipoamide succinyltransferase): 110153951, dlst (110155333).
L-Glutamate <=> L-Glutamyl 5-phosphate. ATP + L-Glutamate <=> ADP + L-Glutamyl 5-phosphate (R00239, EC 2.7.2.11). Catalysed by delta-1-pyrroline-5-carboxylate synthetase: 110154286, 110168122.
L-Glutamate <=> N-Acetyl-L-glutamate. Acetyl-CoA + L-Glutamate <=> CoA + N-Acetyl-L-glutamate (R00259, EC 2.3.1.1). Catalysed by N-acetylglutamate synthase: nags (110172122).
Uroporphyrinogen I <=> Coproporphyrinogen I. Uroporphyrinogen I <=> Coproporphyrinogen I + 4 CO2 (R04972, EC 4.1.1.37). Catalysed by uroporphyrinogen decarboxylase: urod.
Coproporphyrinogen III <=> Coproporphyrin III. Coproporphyrinogen III + 3 Oxygen <=> Coproporphyrin III + 3 Hydrogen peroxide (R04178, EC 1.3.3.15). Catalysed by protoporphyrinogen/coproporphyrinogen III oxidase: ppox.
Heme <=> Biliverdin. Heme + 3 [Reduced NADPH---hemoprotein reductase] + 3 Oxygen <=> Biliverdin + CO + Fe2+ + 3 [Oxidized NADPH---hemoprotein reductase] + 3 H2O (R00311, EC 1.14.14.18). Catalysed by heme oxygenase 1: hmox1a (110172090), 110172617; heme oxygenase 2: hmox2 (110167460).
Heme <=> Heme O. Heme + H2O + trans,trans-Farnesyl diphosphate <=> Heme O + Diphosphate (R07411, EC 2.5.1.141). Catalysed by heme o synthase: cox10 (110154254).
Heme O <=> Heme A. Heme O + H2O + 2 Acceptor <=> Heme A + 2 Reduced acceptor (R07412, EC 1.17.99.9). Catalysed by heme a synthase: cox15 (110157144).
3-Phospho-D-glycerate <=> 3-Phospho-D-glyceroyl phosphate. ATP + 3-Phospho-D-glycerate <=> ADP + 3-Phospho-D-glyceroyl phosphate (R01512, EC 2.7.2.3). Catalysed by phosphoglycerate kinase: pgk1 (110156427).
3-Phospho-D-glycerate <=> 3-Phosphonooxypyruvate. 3-Phospho-D-glycerate + NAD+ <=> 3-Phosphonooxypyruvate + NADH + H+ (R01513, EC 1.1.1.95). Catalysed by D-3-phosphoglycerate dehydrogenase / 2-oxoglutarate reductase: phgdh (110166631).
L-Serine <=> Pyruvate. L-Serine <=> Pyruvate + Ammonia (R00220, EC 4.3.1.17, 4.3.1.19). Catalysed by L-serine/L-threonine ammonia-lyase: sdsl (110155547), sds (110169946).
L-Serine <=> O-Phospho-L-serine. O-Phospho-L-serine + H2O <=> L-Serine + Orthophosphate (R00582, EC 3.1.3.3). Catalysed by phosphoserine phosphatase: psph (110154074).
O-Phospho-L-serine <=> 3-Phosphonooxypyruvate. O-Phospho-L-serine + 2-Oxoglutarate <=> 3-Phosphonooxypyruvate + L-Glutamate (R04173, EC 2.6.1.52). Catalysed by phosphoserine aminotransferase: psat1 (110161972).
L-Serine <=> L-Cysteine. L-Serine + Hydrogen sulfide <=> L-Cysteine + H2O (R00891, EC 4.2.1.22). Catalysed by cystathionine beta-synthase: 110153311, cbsb (110173132).
L-Serine <=> L-Cystathionine. L-Serine + L-Homocysteine <=> L-Cystathionine + H2O (R01290, EC 4.2.1.22). Catalysed by cystathionine beta-synthase: 110153311, cbsb.
L-Cystathionine <=> L-Cysteine. L-Cystathionine + H2O <=> L-Cysteine + Ammonia + 2-Oxobutanoate (R01001, EC 4.4.1.1). Catalysed by cystathionine gamma-lyase: cth (110160141).
L-Cystathionine <=> L-Homocysteine. L-Cystathionine + H2O <=> L-Homocysteine + Ammonia + Pyruvate (R01286, EC 4.4.1.13). Catalysed by kynurenine---oxoglutarate transaminase / cysteine-S-conjugate beta-lyase / glutamine---phenylpyruvate transaminase: 110154758, 110154910, kyat1 (110157436).
L-Homocysteine <=> L-Methionine. 5-Methyltetrahydrofolate + L-Homocysteine <=> Tetrahydrofolate + L-Methionine (R00946, EC 2.1.1.13). Catalysed by 5-methyltetrahydrofolate--homocysteine methyltransferase: mtr (110154174).
2-Oxo-5-methylthiopentanoic acid <=> Homomethionine. 2-Oxo-5-methylthiopentanoic acid + L-Amino acid <=> Homomethionine + 2-Oxo acid (R08622, EC 2.6.1.-). Catalysed by branched-chain amino acid aminotransferase: bcat2.
L-Homocysteine <=> L-Methionine. Betaine + L-Homocysteine <=> N,N-Dimethylglycine + L-Methionine (R02821, EC 2.1.1.5). Catalysed by betaine-homocysteine S-methyltransferase: 110156680, 110156723, 110157444, 110172084, 110172085.
L-Homocysteine <=> L-Methionine. S-Methyl-L-methionine + L-Homocysteine <=> 2 L-Methionine (R11063, EC 2.1.1.10). Catalysed by homocysteine S-methyltransferase: zgc:172121 (110154901).
D-Glycerate <=> 2-Phospho-D-glycerate. D-Glycerate + ATP <=> 2-Phospho-D-glycerate + ADP (R08572, EC 2.7.1.165). Catalysed by glycerate 2-kinase: glyctk (110168568).
2-Phospho-D-glycerate <=> Phosphoenolpyruvate. 2-Phospho-D-glycerate <=> Phosphoenolpyruvate + H2O (R00658, EC 4.2.1.11). Catalysed by enolase 1/2/3: 110162624, eno2 (110163019), eno1a (110164992), eno1b (110168625), eno3 (110174877); enolase 4: eno4 (110169131).
2-Phospho-D-glycerate <=> 3-Phospho-D-glycerate (R01518, EC 5.4.2.11). Catalysed by 2,3-bisphosphoglycerate-dependent phosphoglycerate mutase: pgam1 (110164220), pgam1b (110166179), pgam2 (110166357); bisphosphoglycerate/phosphoglycerate mutase: bpgm (110169450).
Ammonia <=> L-Glutamine. L-Glutamine + H2O <=> L-Glutamate + Ammonia (R00256, EC 3.5.1.2, 6.3.5.5). Catalysed by glutaminase: 110156120, 110161270, 110164497, gls2b (110173765), glsa (110175596); carbamoyl-phosphate synthase / aspartate carbamoyltransferase / dihydroorotase: cad.
L-Proline <=> (S)-1-Pyrroline-5-carboxylate. L-Proline + NAD+ <=> (S)-1-Pyrroline-5-carboxylate + NADH + H+ (R01248, EC 1.5.1.2). Catalysed by pyrroline-5-carboxylate reductase: pycr1b (110165197), pycr1a (110167369), pycr3 (110172269).
L-Proline <=> (S)-1-Pyrroline-5-carboxylate. L-Proline + NADP+ <=> (S)-1-Pyrroline-5-carboxylate + NADPH + H+ (R01251, EC 1.5.1.2). Catalysed by pyrroline-5-carboxylate reductase: pycr1b, pycr1a, pycr3.
L-Proline <=> (S)-1-Pyrroline-5-carboxylate. L-Proline + Quinone <=> (S)-1-Pyrroline-5-carboxylate + Hydroquinone (R01253, EC 1.5.5.2). Catalysed by proline dehydrogenase: prodhb (110155032), prodha (110160482).
ATP + Glycerol <=> ADP + sn-Glycerol 3-phosphate (R00847, EC 2.7.1.30). Catalysed by glycerol kinase: 110159956, gk (110170873).
ADP <=> ATP. ATP + H2O <=> ADP + Orthophosphate (R00086, EC 3.6.1.15, 3.6.1.5, 3.6.1.-). Catalysed by adenosinetriphosphatase: 110154658, entpd2 (110163994); apyrase: entpd3 (110171693), entpd1 (110174579); nucleoside-triphosphatase: ntpcr (110157223).
ATP + 1-Acylglycerol <=> ADP + 1-Acyl-sn-glycerol 3-phosphate (R02757, EC 2.7.1.94). Catalysed by acylglycerol kinase: agk (110169323).
Links 1-Acylglycerol and Glycerol. 1-Acylglycerol + H2O <=> Glycerol + Fatty acid (R01351, EC 3.1.1.23). Catalysed by acylglycerol lipase: mgll (110168509); abhydrolase domain-containing protein 16A: abhd16a (110162457).
Links Glycerol and D-Glyceraldehyde. Glycerol + NAD+ <=> D-Glyceraldehyde + NADH + H+ (R01036, EC 1.1.1.21). Catalysed by aldehyde reductase: 110155854.
Links D-Glyceraldehyde and D-Glycerate. D-Glyceraldehyde + NAD+ + H2O <=> D-Glycerate + NADH + H+ (R01752, EC 1.2.1.3). Catalysed by aldehyde dehydrogenase (NAD+): aldh3a2b, aldh2, 110171358, aldh16a1; aldehyde dehydrogenase family 9 member A1: aldh9a1a.1, aldh9a1b; aldehyde dehydrogenase family 7 member A1: aldh7a1.
Links Glycerol and Triacylglycerol. Glycerol + Fatty acid <=> Triacylglycerol (R01350, EC 3.1.1.34). Catalysed by lipoprotein lipase: lpla (110160148).
Links Triacylglycerol and 1,2-Diacyl-sn-glycerol. Triacylglycerol + H2O <=> 1,2-Diacyl-sn-glycerol + Fatty acid (R02250, EC 3.1.1.3). Catalysed by bile salt-stimulated lipase: 110161179, 110161180, 110161181, 110161182, 110168808, 110172808, 110172809, 110172810, 110172813; patatin-like phospholipase domain-containing protein 3: pnpla3 (110166219); pancreatic lipase-related protein 1: 110171920; patatin-like phospholipase domain-containing protein 2: 110160334, 110160347, pnpla1 (110164878), pnpla2 (110169305); hepatic triacylglycerol lipase: lipca (110175196); endothelial lipase: lipg (110157521).
1,2-Diacyl-sn-glycerol <=> Phosphatidate. Phosphatidate + H2O <=> 1,2-Diacyl-sn-glycerol + Orthophosphate (R02239, EC 3.1.3.4). Catalysed by phospholipid phosphatase: plpp3 (110154940), plpp2a (110154978), plpp1a (110157324), 110166120, ppap2d (110166869), 110167018, plpp2b (110167785), 110173459; phosphatidate phosphatase LPIN: lpin1 (110153735), lpin2 (110164134), 110165722, lpin2 (110170001), lpin1a (110175299); diacylglycerol diphosphate phosphatase / phosphatidate phosphatase: plpp5 (110165195), plpp4 (110168173).
Phosphatidylserine <=> Phosphatidylethanolamine. Phosphatidylserine <=> Phosphatidylethanolamine + CO2 (R02055, EC 4.1.1.65). Catalysed by phosphatidylserine decarboxylase: pisd (110157337).
Phosphatidylethanolamine <=> Phosphatidate. Phosphatidylethanolamine + H2O <=> Ethanolamine + Phosphatidate (R02051, EC 3.1.4.4). Catalysed by phospholipase D1/2: pld1a (110157390), pld1b (110158321), pld2 (110158420); phospholipase D3/4: pld7 (110153625), pld4 (110155308), pld3 (110172700).
Phosphatidate <=> CDP-diacylglycerol. CTP + Phosphatidate <=> Diphosphate + CDP-diacylglycerol (R01799, EC 2.7.7.41). Catalysed by phosphatidate cytidylyltransferase: cds2 (110161062), cds1 (110172392).
Phosphatidylcholine <=> Phosphatidate. Phosphatidylcholine + H2O <=> Phosphatidate + Choline (R01310, EC 3.1.4.4). Catalysed by phospholipase D1/2: pld1a, pld1b, pld2; phospholipase D3/4: pld7, pld4, pld3.
Phosphatidate <=> 1-Acyl-sn-glycerol 3-phosphate. Phosphatidate + CoA <=> 1-Acyl-sn-glycerol 3-phosphate + Acyl-CoA (R02241, EC 2.3.1.51). Catalysed by lysophosphatidate acyltransferase: agpat2 (110157445); lysocardiolipin and lysophospholipid acyltransferase: lclat1 (110153643); lysophospholipid acyltransferase 1/2: mboat2a (110155480), mboat1 (110171731); lysophosphatidic acid acyltransferase / lysophosphatidylinositol acyltransferase: agpat3 (110156148), agpat4 (110157083); lysophosphatidiate acyltransferase: agpat5 (110157187).
1,2-Diacyl-sn-glycerol <=> Phosphatidate. ATP + 1,2-Diacyl-sn-glycerol <=> ADP + Phosphatidate (R02240, EC 2.7.1.107). Catalysed by diacylglycerol kinase (ATP): si:dkey-172j4.3 (110153833), dgkb (110159163), dgki (110161489), dgkaa (110164516), dgkq (110165499), 110169325, dgkg (110170583), dgkh (110170599), dgkab (110171293), 110172162, dgke (110173851), 110175582.
Links Triacylglycerol and 1,2-Diacyl-sn-glycerol. Triacylglycerol + CoA <=> 1,2-Diacyl-sn-glycerol + Acyl-CoA (R02251, EC 2.3.1.20). Catalysed by diacylglycerol O-acyltransferase 1: 110160303, dgat1a (110161130), dgat1b (110171646); diacylglycerol O-acyltransferase 2: mogat3b (110158360), dgat2 (110165125).
Phosphatidylcholine <=> (9Z,12Z,15Z)-Octadecatrienoic acid. Phosphatidylcholine + H2O <=> 1-Acyl-sn-glycero-3-phosphocholine + (9Z,12Z,15Z)-Octadecatrienoic acid (R07859, EC 3.1.1.4). Catalysed by secretory phospholipase A2: pla2g12b (110157078), pla2g3 (110157367), pla2g1b (110163308), 110163309, pla2g12a (110165394), 110166388, pla2g10 (110169765), 110173867; phospholipase B1, membrane-associated: plb1 (110153648), 110156767; cytosolic phospholipase A2: 110162475, pla2g4ab (110167951), 110169133; calcium-independent phospholipase A2: pla2g6 (110168247); HRAS-like suppressor 3: 110155599, 110158934, plaat1l (110167086).
Phosphatidylcholine <=> (9Z,12Z,15Z)-Octadecatrienoic acid. Phosphatidylcholine + H2O <=> 2-Acyl-sn-glycero-3-phosphocholine + (9Z,12Z,15Z)-Octadecatrienoic acid (R07860, EC 3.1.1.32). Catalysed by HRAS-like suppressor 3: 110155599, 110158934, plaat1l.
Phosphatidylethanolamine <=> 1,2-Diacyl-sn-glycerol. Phosphatidylethanolamine + H2O <=> 1,2-Diacyl-sn-glycerol + Ethanolamine phosphate (R02052, EC 3.1.4.62). Catalysed by sphingomyelin synthase / ceramide phosphoethanolamine synthase / phosphatidylethanolamine phospholipase C: sgms1a (110157080), sgms2a (110165258), 110170302; ceramide phosphoethanolamine synthase / phosphatidylethanolamine phospholipase C: 110157181, samd8 (110164416).
Phosphatidylethanolamine <=> Phosphatidyl-N-methylethanolamine. S-Adenosyl-L-methionine + Phosphatidylethanolamine <=> S-Adenosyl-L-homocysteine + Phosphatidyl-N-methylethanolamine (R02056, EC 2.1.1.17). Catalysed by phosphatidylethanolamine/phosphatidyl-N-methylethanolamine N-methyltransferase: pemt (110173691).
Phosphatidyl-N-methylethanolamine <=> Phosphatidyl-N-dimethylethanolamine. S-Adenosyl-L-methionine + Phosphatidyl-N-methylethanolamine <=> S-Adenosyl-L-homocysteine + Phosphatidyl-N-dimethylethanolamine (R03424, EC 2.1.1.71). Catalysed by phosphatidylethanolamine/phosphatidyl-N-methylethanolamine N-methyltransferase: pemt.
Phosphatidyl-N-dimethylethanolamine <=> Phosphatidylcholine. S-Adenosyl-L-methionine + Phosphatidyl-N-dimethylethanolamine <=> S-Adenosyl-L-homocysteine + Phosphatidylcholine (R01320, EC 2.1.1.71). Catalysed by phosphatidylethanolamine/phosphatidyl-N-methylethanolamine N-methyltransferase: pemt.
Phosphatidylethanolamine <=> 1,2-Diacyl-sn-glycerol. CDP-ethanolamine + 1,2-Diacyl-sn-glycerol <=> CMP + Phosphatidylethanolamine (R02057, EC 2.7.8.1). Catalysed by ethanolaminephosphotransferase: selenoi (110173915); choline/ethanolamine phosphotransferase: cept1b (110162476).
Phosphatidylserine <=> Phosphatidylethanolamine. Phosphatidylethanolamine + L-Serine <=> Phosphatidylserine + Ethanolamine (R07376, EC 2.7.8.29). Catalysed by phosphatidylserine synthase 2: ptdss2 (110164269).
ADP <=> ATP. ATP + NDP <=> ADP + Nucleoside triphosphate (R00331, EC 2.7.4.6). Catalysed by nucleoside-diphosphate kinase: nme7 (110154799), nme6 (110155612), nme3 (110158213), nme4 (110158228), 110163204, 110175087; adenylate/nucleoside-diphosphate kinase: ak9 (110155901).
L-Ornithine <=> L-Glutamate 5-semialdehyde. L-Ornithine + 2-Oxoglutarate <=> L-Glutamate 5-semialdehyde + L-Glutamate (R00667, EC 2.6.1.13). Catalysed by ornithine--oxo-acid transaminase: 110159394, oat (110168506).
L-Glutamate 5-semialdehyde <=> L-Glutamyl 5-phosphate. L-Glutamate 5-semialdehyde + Orthophosphate + NADP+ <=> L-Glutamyl 5-phosphate + NADPH + H+ (R03313, EC 1.2.1.41). Catalysed by delta-1-pyrroline-5-carboxylate synthetase: 110154286, 110168122.
L-Ornithine <=> Putrescine. L-Ornithine <=> Putrescine + CO2 (R00670, EC 4.1.1.17). Catalysed by ornithine decarboxylase: odc1 (110155481), 110165860.
N-Methylputrescine <=> 1-Methylpyrrolinium. N-Methylputrescine + Oxygen + H+ <=> 1-Methylpyrrolinium + Hydrogen peroxide + Ammonia (R04027, EC 1.4.3.21). Catalysed by primary-amine oxidase: 110164074, 110167812.
S-Adenosylmethioninamine + Putrescine <=> Spermidine. S-Adenosylmethioninamine + Putrescine <=> 5'-Methylthioadenosine + Spermidine (R01920, EC 2.5.1.16). Catalysed by spermidine synthase: srm (110164759).
sn-Glycerol 3-phosphate <=> Glycerone phosphate. sn-Glycerol 3-phosphate + NAD+ <=> Glycerone phosphate + NADH + H+ (R00842, EC 1.1.1.8). Catalysed by glycerol-3-phosphate dehydrogenase (NAD+): 110153241, gpd1 (110155836), 110164767, gpd1l (110168216).
sn-Glycerol 3-phosphate <=> Glycerone phosphate. sn-Glycerol 3-phosphate + FAD <=> Glycerone phosphate + FADH2 (R00848, EC 1.1.5.3). Catalysed by glycerol-3-phosphate dehydrogenase: gpd2 (110162205).
sn-Glycerol 3-phosphate <=> 1-Acyl-sn-glycerol 3-phosphate. sn-Glycerol 3-phosphate + Acyl-CoA <=> 1-Acyl-sn-glycerol 3-phosphate + CoA (R00851, EC 2.3.1.15). Catalysed by glycerol-3-phosphate O-acyltransferase 1/2: gpat2 (110153856), gpam (110154250); glycerol-3-phosphate O-acyltransferase 3/4: 110160644, gpat3 (110161498), agpat9l (110163007), gpat4 (110169849).
D-Ribulose 5-phosphate <=> D-Xylulose 5-phosphate (R01529, EC 5.1.3.1). Catalysed by ribulose-phosphate 3-epimerase: rpe (110166621).
4-Hydroxy-3-polyprenylbenzoate <=> 3,4-Dihydroxy-5-polyprenylbenzoate. 4-Hydroxy-3-polyprenylbenzoate + 2 Reduced [2Fe-2S] ferredoxin + Oxygen + 2 H+ <=> 3,4-Dihydroxy-5-polyprenylbenzoate + 2 Oxidized [2Fe-2S] ferredoxin + H2O (R08770, EC 1.14.15.45). Catalysed by 4-hydroxy-3-polyprenylbenzoate 5-hydroxylase / 2-methoxy-6-polyprenylphenol 4-hydroxylase: coq6 (110155522).
3,4-Dihydroxy-5-polyprenylbenzoate <=> 3-Methoxy-4-hydroxy-5-polyprenylbenzoate. 3,4-Dihydroxy-5-polyprenylbenzoate + S-Adenosyl-L-methionine <=> 3-Methoxy-4-hydroxy-5-polyprenylbenzoate + S-Adenosyl-L-homocysteine (R08771, EC 2.1.1.114). Catalysed by polyprenyldihydroxybenzoate methyltransferase / 3-demethylubiquinol 3-O-methyltransferase: coq3 (110171757).
3-Methoxy-4-hydroxy-5-polyprenylbenzoate <=> 2-Polyprenyl-6-methoxyphenol. 3-Methoxy-4-hydroxy-5-polyprenylbenzoate <=> 2-Polyprenyl-6-methoxyphenol + CO2 (R08772, EC 4.1.1.130). Catalysed by 4-hydroxy-3-methoxy-5-polyprenylbenzoate decarboxylase: coq4 (110160662).
2-Polyprenyl-6-methoxyphenol <=> 2-Polyprenyl-6-methoxy-1,4-benzoquinone. 2-Polyprenyl-6-methoxyphenol + Oxygen <=> 2-Polyprenyl-6-methoxy-1,4-benzoquinone + H2O (R08773, EC 1.14.13.-). Catalysed by 4-hydroxy-3-polyprenylbenzoate 5-hydroxylase / 2-methoxy-6-polyprenylphenol 4-hydroxylase: coq6.
2-Polyprenyl-6-methoxy-1,4-benzoquinone <=> 2-Polyprenyl-3-methyl-6-methoxy-1,4-benzoquinone. 2-Polyprenyl-6-methoxy-1,4-benzoquinone + S-Adenosyl-L-methionine <=> 2-Polyprenyl-3-methyl-6-methoxy-1,4-benzoquinone + S-Adenosyl-L-homocysteine (R08774). Catalysed by 2-methoxy-6-polyprenyl-1,4-benzoquinol methylase: coq5.
2-Polyprenyl-3-methyl-6-methoxy-1,4-benzoquinone <=> 2-Polyprenyl-3-methyl-5-hydroxy-6-methoxy-1,4-benzoquinone. 2-Polyprenyl-3-methyl-6-methoxy-1,4-benzoquinone + Reduced acceptor + Oxygen <=> 2-Polyprenyl-3-methyl-5-hydroxy-6-methoxy-1,4-benzoquinone + Acceptor + H2O (R08775, EC 1.14.13.-). Catalysed by 3-demethoxyubiquinol 3-hydroxylase: coq7.
2-Polyprenyl-3-methyl-5-hydroxy-6-methoxy-1,4-benzoquinone <=> Ubiquinone. 2-Polyprenyl-3-methyl-5-hydroxy-6-methoxy-1,4-benzoquinone + S-Adenosyl-L-methionine <=> Ubiquinone + S-Adenosyl-L-homocysteine (R08781, EC 2.1.1.64). Catalysed by polyprenyldihydroxybenzoate methyltransferase / 3-demethylubiquinol 3-O-methyltransferase: coq3.
2-Polyprenyl-3-methyl-6-methoxy-1,4-benzoquinone <=> 2-Polyprenyl-3-methyl-5-hydroxy-6-methoxy-1,4-benzoquinone. 2-Polyprenyl-3-methyl-6-methoxy-1,4-benzoquinone + NADH + Oxygen <=> 2-Polyprenyl-3-methyl-5-hydroxy-6-methoxy-1,4-benzoquinone + NAD+ + H2O (R13408, EC 1.14.13.253). Catalysed by 3-demethoxyubiquinone 3-hydroxylase (NADH): coq7.
D-Fructose 6-phosphate <=> D-Fructose 1,6-bisphosphate. ATP + D-Fructose 6-phosphate <=> ADP + D-Fructose 1,6-bisphosphate (R00756, EC 2.7.1.11). Catalysed by 6-phosphofructokinase 1: 110155742, pfkpa (110156224), pfkmb (110158700), pfkm (110164553), pfkla (110166532).
D-Fructose 1,6-bisphosphate <=> Glycerone phosphate + D-Glyceraldehyde 3-phosphate (R01068, EC 4.1.2.13). Catalysed by fructose-bisphosphate aldolase, class I: aldocb (110158364), aldoab (110159532), aldob (110160733), aldoca (110163745).
D-Glyceraldehyde 3-phosphate <=> Glycerone phosphate (R01015, EC 5.3.1.1). Catalysed by triosephosphate isomerase (TIM): tpi1b (110163018).
D-Glyceraldehyde 3-phosphate <=> 3-Phospho-D-glyceroyl phosphate. D-Glyceraldehyde 3-phosphate + Orthophosphate + NAD+ <=> 3-Phospho-D-glyceroyl phosphate + NADH + H+ (R01061, EC 1.2.1.12). Catalysed by glyceraldehyde 3-phosphate dehydrogenase (phosphorylating): 110162161, gapdh (110163125); glyceraldehyde-3-phosphate dehydrogenase (phosphorylating), spermatogenic: 110171593, gapdhs (110171838).
D-Glyceraldehyde 3-phosphate + D-Fructose 6-phosphate <=> D-Erythrose 4-phosphate + D-Xylulose 5-phosphate. D-Fructose 6-phosphate + D-Glyceraldehyde 3-phosphate <=> D-Erythrose 4-phosphate + D-Xylulose 5-phosphate (R01067, EC 2.2.1.1). Catalysed by transketolase: tktb (110164647), 110168642, tkt (110174733).
D-Glyceraldehyde 3-phosphate + Sedoheptulose 7-phosphate <=> D-Xylulose 5-phosphate + D-Ribose 5-phosphate. Sedoheptulose 7-phosphate + D-Glyceraldehyde 3-phosphate <=> D-Ribose 5-phosphate + D-Xylulose 5-phosphate (R01641, EC 2.2.1.1). Catalysed by transketolase: tktb, 110168642, tkt.
D-Ribose 5-phosphate <=> 5-Phospho-alpha-D-ribose 1-diphosphate. ATP + D-Ribose 5-phosphate <=> AMP + 5-Phospho-alpha-D-ribose 1-diphosphate (R01049, EC 2.7.6.1). Catalysed by ribose-phosphate pyrophosphokinase: prps2 (110153182), prps1b (110162847).
D-Ribose 5-phosphate <=> D-Ribulose 5-phosphate (R01056, EC 5.3.1.6). Catalysed by ribose 5-phosphate isomerase A: rpia (110157455).
D-Glyceraldehyde 3-phosphate + Sedoheptulose 7-phosphate <=> D-Erythrose 4-phosphate + D-Fructose 6-phosphate. Sedoheptulose 7-phosphate + D-Glyceraldehyde 3-phosphate <=> D-Erythrose 4-phosphate + D-Fructose 6-phosphate (R08575, EC 2.2.1.2). Catalysed by transaldolase: taldo1 (110153561).
D-Fructose 6-phosphate <=> D-Fructose 1,6-bisphosphate. D-Fructose 1,6-bisphosphate + H2O <=> D-Fructose 6-phosphate + Orthophosphate (R00762, EC 3.1.3.11). Catalysed by fructose-1,6-bisphosphatase I: 110157379, 110163482, fbp2 (110163635).
L-2-Aminoadipate <=> 2-Oxoadipate. L-2-Aminoadipate + 2-Oxoglutarate <=> 2-Oxoadipate + L-Glutamate (R01939, EC 2.6.1.39). Catalysed by kynurenine/2-aminoadipate aminotransferase: aadat (110170749).
2-Oxoadipate <=> Glutaryl-CoA. 2-Oxoadipate + CoA + NAD+ <=> Glutaryl-CoA + CO2 + NADH + H+ (R01933, EC 1.2.1.-). Catalysed by dihydrolipoyl dehydrogenase: dldh; 2-oxoglutarate dehydrogenase E2 component (dihydrolipoamide succinyltransferase): 110153951, dlst; 2-oxoadipate dehydrogenase E1 component: dhtkd1 (110169356).

This pathway is Biosynthesis of secondary metabolites - Boleophthalmus pectinirostris (great blue-spotted mudskipper).
KEGG pathway bpec01110
